menaquinol-8 biosynthesis in an organism or community that the file does not name
Subsystem of L_lactis_310 (DriesClose/Validation-PaRMMoSaHN), a genome-scale metabolic model of an organism or community that the file does not name. It holds 3 reactions and 1 gene.

- S-Adenosyl-L-methionine + Demethylphylloquinone => H+ + S-Adenosyl-homocysteine + Vitamin K1 in the cytosol. rxn04674 (EC 2.1.1.163), encoded by MAHDIM_09405.
- S-Adenosyl-L-methionine + 2-Demethylmenaquinol 8 => H+ + S-Adenosyl-homocysteine + Menaquinol 8 in the cytosol. S-adenosylmethione:2-demthylmenaquinole methyltransferase (menaquinone 8) (EC 2.1.1.163), encoded by MAHDIM_09405.
- S-Adenosyl-L-methionine + 2-[(2E,6E,10E,14E,18E)-3,7,11,15,19,23-hexamethyltetracosa-2,6,10,14,18,22-hexaen-1-yl]naphthalene-1,4-diol => H+ + S-Adenosyl-homocysteine + Menaquinol6 in the cytosol. RXN-9220 (EC 2.1.1.163), encoded by MAHDIM_09405.